Path2Models BMID000000140575: Biosynthesis of unsaturated fatty acids
Organism: Cryptobacterium curtum (strain ATCC 700683 / DSM 15641 / 12-3)
5 reactions and 4 genes.
The model assigns no subsystems; reactions are grouped by the KEGG pathway of their KEGG reaction, so a group may be only a fragment of its pathway. Arrows are two-way because the pipeline did not curate directions.

reaction | equation | compartment | EC | gene rule | PMID
R07764 | H2O + (2E)-Octadecenoyl-[acp] ⇌ 3-Hydroxyoctadecanoyl-[acp] | intracellular | 4.2.1.134 | Ccur_11110 | -
R07763 | H(+) + 3-Oxostearoyl-[acp] + NADPH ⇌ 3-Hydroxyoctadecanoyl-[acp] + NADP(+) | intracellular | 1.1.1.100 | Ccur_11130 | -
R07759 | H(+) + 3-oxooctadecanoyl-CoA(4-) + NADPH ⇌ 3-hydroxyoctadecanoyl-CoA(4-) + NADP(+) | intracellular | 1.1.1.-, 1.1.1.211, 1.1.1.330 | Ccur_11130 | -
R07762 | CO(2) + 3-Oxostearoyl-[acp] + holo-[acyl-carrier protein] ⇌ carboxyacetyl-[acyl-carrier protein] + palmitoyl-[acyl-carrier protein] | intracellular | 2.3.1.179, 2.3.1.199, 2.3.1.41 | Ccur_11120 | -
R07765 | H(+) + NADH(2-) + (2E)-Octadecenoyl-[acp] ⇌ Octadecanoyl-[acyl-carrier protein] + NAD(+) | intracellular | 1.3.1.93 | Ccur_11150 | -